De Novo Triacylglycerol Biosynthesis TG(18:2(9Z,12Z)/18:1(9Z)/18:3(9Z,12Z,15Z)) (SMP0150997)

Organism: Bos taurus
Category: Metabolite Pathway / Metabolic
Propagated by homology from SMP0016095

Summary:
A triglyceride (TG, triacylglycerol, TAG, or triacylglyceride) is an ester derived from glycerol and three fatty acids. Triglycerides are the main constituents of body fat in humans and other animals, as well as vegetable fat. They are also present in the blood to enable the bidirectional transference of adipose fat and blood glucose from the liver, and are a major component of human skin oils. (Wikipedia) De novo biosynthesis of triglycerides is also known as the phosphatidic acid pathway, and it is mainly associated with the liver and adipose tissue. All membrane-localized enzymes are coloured dark green in the image. First, dihydroxyacetone phosphate (or glycerone phosphate) from glycolysis is used by the cytosolic enzyme glycerol-3-phosphate dehydrogenase [NAD(+)] to synthesize sn-glycerol 3-phosphate. Second, the mitochondrial outer membrane enzyme glycerol-3-phosphate acyltransferase esterifies an acyl-group to the sn-1 position of sn-glycerol 3-phosphate to form 1-acyl-sn-glycerol 3-phosphate (lysophosphatidic acid or LPA). The next three steps are localized to the endoplasmic reticulum membrane. The enzyme 1-acyl-sn-glycerol-3-phosphate acyltransferase converts LPA into phosphatidic acid (1,2-diacyl-sn-glycerol 3-phosphate) by esterifying an acyl-group to the sn-2 position of the glycerol backbone. Next, magnesium-dependent phosphatidate phosphatase catalyzes the conversion of phosphatidic acid into diacylglycerol. Last, the enzyme diacylglycerol O-acyltransferase synthesizes triacylglycerol from diacylglycerol and a fatty acyl-CoA.

Reactions among these elements:
1. Dihydroxyacetone phosphate + NADH => Glycerol 3-phosphate + NAD; catalyst: Glycerol-3-phosphate dehydrogenase [NAD(+)], cytoplasmic (GPD1)
2. Linoleoyl-CoA + Glycerol 3-phosphate => Coenzyme A + LysoPA(18:2(9Z,12Z)/0:0); catalyst: Glycerol-3-phosphate acyltransferase (GNPAT), glycerol-3-phosphate acyltransferase
3. LysoPA(18:2(9Z,12Z)/0:0) + Oleoyl-CoA => Coenzyme A + PA(18:2(9Z,12Z)/18:1(9Z)); catalyst: 1-Acyl-sn-glycerol-3-phosphate acyltransferase
4. PA(18:2(9Z,12Z)/18:1(9Z)) + Water => DG(18:2(9Z,12Z)/18:1(9Z)/0:0) + Phosphate; catalyst: Phosphatidate phosphatase
5. DG(18:2(9Z,12Z)/18:1(9Z)/0:0) + α-Linolenoyl-CoA => TG(18:2(9Z,12Z)/18:1(9Z)/18:3(9Z,12Z,15Z))[iso6] + Coenzyme A; catalyst: Diacylglycerol O-acyltransferase

Proteins:
Glycerol-3-phosphate dehydrogenase [NAD(+)], cytoplasmic (GPD1, Q5EA88)

Metabolites:
Coenzyme A; DG(18:2(9Z,12Z)/18:1(9Z)/0:0); Dihydroxyacetone phosphate; Glycerol 3-phosphate; Hydrogen Ion; Linoleoyl-CoA; LysoPA(18:2(9Z,12Z)/0:0); NAD; NADH; Oleoyl-CoA; PA(18:2(9Z,12Z)/18:1(9Z)); Phosphate; TG(18:2(9Z,12Z)/18:1(9Z)/18:3(9Z,12Z,15Z))[iso6]; Water; α-Linolenoyl-CoA

References:
PMID 16305752, PMID 16276094, PMID 11860120, PMID 19393038, PMID 11827942, PMID 12077321